One subsystem of AGORA2 Salmonella enterica subsp enterica serovar Newport str CVM 19449, a genome-scale metabolic model of Salmonella enterica subsp enterica serovar Newport str CVM 19449, version 2.01: 48 reactions and 41 genes.

1. alcophosphamide:NAD+ oxidoreductase
   Aldophosphamide + proton + Nicotinamide adenine dinucleotide - reduced ⇌ Alcophosphamide + Nicotinamide adenine dinucleotide  (cytosol)
   Genes: WP_000645183.1 or SEEN449_RS30840 or SEEN449_RS27620 or SEEN449_RS28500 or WP_000864926.1 or WP_000152553.1

2. 2-carboxybenzaldehyde dehydrogenase
   Water + Nicotinamide adenine dinucleotide + o-Formylbenzoic acid ⇌ 2 proton + Nicotinamide adenine dinucleotide - reduced + Phthalate  (cytosol)
   Genes: WP_001289141.1 or SEEN449_RS43330 or WP_000799940.1

3. 2-Hydroxy-6-oxo-6-(2-carboxyphenyl)-hexa-2,4-dienoate hydrolase
   2-Hydroxy-6-oxo-6-(2-carboxyphenyl)-hexa-2,4-dienoate + Water ⇌ proton + 2-Oxopent-4-enoate + Phthalate  (cytosol)
   Genes: SEEN449_RS36975

4. 2-Hydroxy-6-oxo-(2-aminophenyl)-hexa-2,4-dienoate benzoylhydrolase
   2-Hydroxy-6-oxo-(2-aminophenyl)-hexa-2,4-dienoate + Water ⇌ anthranilate + proton + 2-Oxopent-4-enoate  (cytosol)
   Genes: SEEN449_RS36975

5. 2-Hydroxy-6-oxo-octa-2,4-dienoate acylhydrolase
   2-Hydroxy-6-oxo-octa-2,4-dienoate + Water ⇌ proton + 2-Oxopent-4-enoate + Propionate  (cytosol)
   Genes: SEEN449_RS36975

6. 2-chloro-2,5-dihydro-5-oxofuran-2-acetate lyase
   proton + 2,3,5-Trichloro-cis,cis-muconate ⇌ Hydrochloric Acid + 2,5-Dichloro-carboxymethylenebut-2-en-4-olide  (cytosol)
   Genes: WP_001129708.1

7. 3-Chloro-cis,cis-muconate cycloisomerisation
   3-Chloro-cis,cis-muconate + proton ⇌ Hydrochloric Acid + 4-Carboxymethylenebut-2-en-4-olide  (cytosol)
   Genes: WP_001129708.1

8. 2,5-Dichloro-cis,cis-muconate synthase
   Hydrochloric Acid + trans-2-Chlorodienelactone ⇌ 2,5-Dichloro-cis,cis-muconate + proton  (cytosol)
   Genes: WP_001129708.1

9. Dichloromethane chloride-lyase (chloride-hydrolysing)
   Dichloromethane + Water ⇌ 2 Hydrochloric Acid + formaldehyde  (cytosol)
   Genes: SEEN449_RS24715 or SEEN449_RS37415 or WP_000281718.1

10. formaldehyde:NAD+ oxidoreductase (mycothiol-formylating)
   formaldehyde + Mycothiol + Nicotinamide adenine dinucleotide ⇌ proton + Nicotinamide adenine dinucleotide - reduced + S-Formylmycothiol  (cytosol)
   Genes: WP_001289141.1 or WP_000799940.1 or SEEN449_RS43330

11. Cyclohexylamine:oxygen oxidoreductase (deaminating)
   Cyclohexylamine + Water + O2 → Cyclohexanone + Hydrogen peroxide + Ammonium  (cytosol)
   Genes: SEEN449_RS26580 or WP_000989165.1

12. cyclohexane-1,2-dione acylhydrolase (decyclizing)
   6-Oxohexanoate + proton ⇌ Cyclohexan-1,2-dione + Water  (cytosol)
   Genes: SEEN449_RS36240

13. Cyanohydrin benzaldehyde-lyase
   Cyanohydrin ⇌ hydrogen cyanide + Ketone  (cytosol)
   Genes: WP_001186140.1

14. cis-2-Chloro-4-carboxymethylenebut-2-en-1,4-olide cis-trans-isomerase
   cis-2-Chlorodienelactone ⇌ trans-2-Chlorodienelactone  (cytosol)
   Genes: SEEN449_RS36245

15. cis-3-Chloro-2-propene-1-ol:NAD+ oxidoreductase
   cis-3-Chloro-2-propene-1-ol + Nicotinamide adenine dinucleotide ⇌ cis-3-Chloroallyl aldehyde + proton + Nicotinamide adenine dinucleotide - reduced  (cytosol)
   Genes: WP_000645183.1 or SEEN449_RS30840 or SEEN449_RS27620 or SEEN449_RS28500 or WP_000864926.1 or WP_000152553.1

16. Cephalosporin-C acetylhdrolase
   Cephalosporin C + Water ⇌ Acetate + Deacetylcephalosporin C + proton  (cytosol)
   Genes: WP_000213959.1

17. 2,2-Dialkylglycine carboxylyase(amino-transferring)
   2,2-Dialkylglycine + 2 proton + Pyruvate ⇌ L-alanine + Carbon dioxide + Dialkyl ketone  (cytosol)
   Genes: WP_000780209.1

18. Malonyl-CoA:3,4-dichloroaniline N-malonyltransferase
   3,4-Dichloroaniline + Malonyl-CoA ⇌ N-(3,4-Dichlorophenyl)-malonamate + Coenzyme A  (cytosol)
   Genes: WP_000200320.1 or SEEN449_RS27690

19. 5,6-dihydro-5-fluorouracil amidohydrolase
   5,6-Dihydro-5-fluorouracil + Water ⇌ alpha-Fluoro-beta-ureidopropionic acid + proton  (cytosol)
   Genes: SEEN449_RS32175

20. 5-deoxy-5-fluorocytidine aminohydrolase
   5-Deoxy-5-fluorocytidine + Water + proton ⇌ 5-Deoxy-5-fluorouridine + Ammonium  (cytosol)
   Genes: SEEN449_RS35715

21. N-Formimino-L-aspartate iminohydrolase
   Water + N-Formimino-L-aspartate ⇌ N-Formyl-L-aspartate + Ammonium  (cytosol)
   Genes: SEEN449_RS35640

22. ATP:5-fluorodeoxyuridine 5-phosphotransferase
   5-Fluorodeoxyuridine + ATP ⇌ 5-Fluorodeoxyuridine monophosphate + ADP  (cytosol)
   Genes: WP_001173663.1

23. 5-fluoromuconolactone lyase (decyclizing)
   2-Fluoro-cis,cis-muconate + proton ⇌ 5-Fluoromuconolactone  (cytosol)
   Genes: WP_001129708.1

24. ATP:5-fluorouridine 5-phosphotransferase
   5-Fluorouridine + ATP ⇌ 5-Fluorouridine monophosphate + ADP  (cytosol)
   Genes: WP_000806790.1 or SEEN449_RS41495

25. 5-fluorouridine monophosphate:diphosphate phospho-alpha-D-ribosyl-transferase
   5-Fluorouracil + proton + 5-Phospho-alpha-D-ribose 1-diphosphate ⇌ 5-Fluorouridine monophosphate + Diphosphate  (cytosol)
   Genes: WP_000334205.1 or SEEN449_RS24365

26. ATP:guanidinoethyyl-methyl-phosphate phosphotransferase
   ATP + Guanidinoethyl methyl phosphate ⇌ ADP + proton + N-Phosphoguanidinoethyl methyl phosphate  (cytosol)
   Genes: SEEN449_RS32050 or WP_000529555.1

27. Trichloroethanol:NAD+ Oxidoreductase, EC 1.1.1.1
   Chloral Hydrate + proton + Nicotinamide adenine dinucleotide - reduced → Trichloroethanol + Water + Nicotinamide adenine dinucleotide  (cytosol)
   Genes: WP_000864926.1 or SEEN449_RS28500 or WP_000152553.1 or SEEN449_RS30840 or WP_000645183.1 or SEEN449_RS27620

28. 4-Hydroxymethylsalicylaldehyde: NAD+ Oxidoreductase
   2-Hydroxy-4-hydroxymethyl-benzaldehyde + Water + Nicotinamide adenine dinucleotide ⇌ 4-Hydroxymethylsalicylate + 2 proton + Nicotinamide adenine dinucleotide - reduced  (cytosol)
   Genes: WP_001289141.1 or WP_000799940.1 or SEEN449_RS43330

29. 1-Hydroxy-2-naphthaldehyde: NAD+ Oxidoreductase
   1-Hydroxy-2-naphthaldehyde + Water + Nicotinamide adenine dinucleotide ⇌ 1-Hydroxy-2-naphthoate + 2 proton + Nicotinamide adenine dinucleotide - reduced  (cytosol)
   Genes: SEEN449_RS43330 or WP_000799940.1 or WP_001289141.1

30. 2-hydroxy-6-oxocyclohexane-1-carbonyl-CoA hydrolase (decyclizing)
   6-Oxo-2-hydroxycyclohexane-1-carboxyl-CoA + Water ⇌ 3-Hydroxypimelyl-CoA + proton  (cytosol)
   Genes: WP_000425488.1 or SEEN449_RS36155

31. 6-oxocyclohex-1-ene-1-carbonyl-CoA hydrolase (decyclizing)
   6-Ketoxycyclohex-1-ene-1-carboxyl-CoA + 2 Water ⇌ 3-Hydroxypimelyl-CoA + proton  (cytosol)
   Genes: SEEN449_RS36975

32. 4-hydroxy-5-phenyltetrahydro-1,3-oxazin-2-one:NAD+ oxidoreductase
   4-Hydroxy-5-phenyltetrahydro-1,3-oxazin-2-one + Nicotinamide adenine dinucleotide ⇌ 5-Phenyl-1,3-oxazinane-2,4-dione + proton + Nicotinamide adenine dinucleotide - reduced  (cytosol)
   Genes: WP_000152553.1 or WP_000864926.1 or SEEN449_RS28500 or SEEN449_RS27620 or SEEN449_RS30840 or WP_000645183.1

33. 3-Isopropylbut-3-enoyl-CoA thioesterase
   3-Isopropylbut-3-enoyl-CoA + Water ⇌ 3-Isopropylbut-3-enoic acid + Coenzyme A + 2 proton  (cytosol)
   Genes: WP_000425488.1 or SEEN449_RS36155

34. 4-Isopropenyl-2-oxy-cyclohexanecarboxyl-CoA Hydrolase
   4-Isopropenyl-2-ketocyclohexane-1-carboxyl-CoA + Water ⇌ 3-Isopropenylpimelyl-CoA + proton  (cytosol)
   Genes: SEEN449_RS36975

35. 2-Ketocyclohexane-1-carboxyl-CoA Hydrolase
   2-Oxocyclohexane-1-carbonyl-CoA + Water ⇌ 2 proton + Pimeloyl-CoA  (cytosol)
   Genes: WP_000425488.1 or SEEN449_RS36155

36. ATP:5-methyldeoxycytidine-5-phosphate phosphotransferase
   ATP + Deoxy-5-methylcytidylate ⇌ 5-Methyldeoxycytidine diphosphate + ADP  (cytosol)
   Genes: WP_000224567.1

37. 3-Methylsalicylaldehyde: NAD+ Oxidoreductase
   Water + 2-Hydroxy-3-methylbenzaldehyde + Nicotinamide adenine dinucleotide ⇌ 3-Methylsalicylate + 2 proton + Nicotinamide adenine dinucleotide - reduced  (cytosol)
   Genes: WP_000799940.1 or SEEN449_RS43330 or WP_001289141.1

38. 1-Naphthaldehyde: NAD+ Oxidoreductase
   1-Naphthaldehyde + Water + Nicotinamide adenine dinucleotide ⇌ alpha-Naphthoic acid + 2 proton + Nicotinamide adenine dinucleotide - reduced  (cytosol)
   Genes: WP_001289141.1 or SEEN449_RS43330 or WP_000799940.1

39. 2-Naphthaldehyde: NAD+ Oxidoreductase
   2-Naphthaldehyde + Water + Nicotinamide adenine dinucleotide ⇌ beta-Naphthoic acid + 2 proton + Nicotinamide adenine dinucleotide - reduced  (cytosol)
   Genes: SEEN449_RS43330 or WP_000799940.1 or WP_001289141.1

40. 6-Oxo-2-hydroxy-7-(4-chlorophenyl)-3,8,8-trichloroocta-2E,4E,7E-trienoate hydrolase
   6-Oxo-2-hydroxy-7-(4-chlorophenyl)-3,8,8-trichloroocta-2E,4E,7E- trienoate + Water ⇌ 2-(4-Chlorophenyl)-3,3-dichloropropenoate + proton + 2-Hydroxy-3-chloropenta-2,4-dienoate  (cytosol)
   Genes: SEEN449_RS36975

41. Penicillin hydrolase
   Water + Penicillin ⇌ proton + Penicilloic acid  (cytosol)
   Genes: SEEN449_RS32175

42. Penicillin G Hydrolase
   Water + Penicillin G → Benzylpenicilloic acid + proton  (cytosol)
   Genes: SEEN449_RS32175

43. Paraoxon Hydrolase
   Water + Paraoxon ⇌ 4-nitrophenolate + Diethylphosphoric acid + proton  (cytosol)
   Genes: WP_001530701.1 or SEEN449_RS35175

44. Parathion Hydrolase
   Water + Parathion ⇌ 4-nitrophenolate + Diethylthiophosphoric acid + proton  (cytosol)
   Genes: SEEN449_RS35175 or WP_001530701.1

45. 2-phenyl-1,3-propanediol monocarbamate:NAD+ oxidoreductase
   2-Phenyl-1,3-propanediol monocarbamate + Nicotinamide adenine dinucleotide ⇌ 3-Carbamoyl-2-phenylpropionaldehyde + proton + Nicotinamide adenine dinucleotide - reduced  (cytosol)
   Genes: SEEN449_RS27620 or WP_000645183.1 or SEEN449_RS30840 or WP_000152553.1 or SEEN449_RS28500 or WP_000864926.1

46. trans-3-Chloro-2-propene-1-ol:NAD+ oxidoreductase
   Nicotinamide adenine dinucleotide + trans-3-Chloro-2-propene-1-ol ⇌ proton + Nicotinamide adenine dinucleotide - reduced + trans-3-Chloroallyl aldehyde  (cytosol)
   Genes: WP_000152553.1 or SEEN449_RS28500 or WP_000864926.1 or SEEN449_RS27620 or WP_000645183.1 or SEEN449_RS30840

47. 6-thioinosine 5-monophosphate:NAD+ oxidoreductase
   6-Thioinosine 5-monophosphate + Water + Nicotinamide adenine dinucleotide ⇌ 6-Thioxanthine 5-monophosphate + proton + Nicotinamide adenine dinucleotide - reduced  (cytosol)
   Genes: WP_000944174.1

48. ATP:viomycin O-phosphotransferase
   ATP + Viomycin ⇌ ADP + proton + O-Phosphoviomycin  (cytosol)
   Genes: SEEN449_RS40160 or WP_000002900.1

Subsystem: Xenobiotics metabolism